AGORA2 Enterococcus faecium E2134: Purine synthesis
Organism: Enterococcus faecium E2134
11 reactions and 12 genes.

reaction | equation | compartment | EC | gene rule | PMID
ADSL1r: adenylsuccinate lyase | N6-(1,2-Dicarboxyethyl)-AMP <-> AMP + Fumarate | cytosol | 4.3.2.2 | OKE_RS09765 | -
ADSL2r: adenylosuccinate lyase | (S)-2-[5-Amino-1-(5-phospho-D-ribosyl)imidazole-4-carboxamido]succinate <-> 5-Amino-1-(5-Phospho-D-ribosyl)imidazole-4-carboxamide + Fumarate | cytosol | 4.3.2.2 | OKE_RS09765 | -
AICART: Phosphoribosylaminoimidazolecarboxamide Formyltransferase | 10-Formyltetrahydrofolate + 5-Amino-1-(5-Phospho-D-ribosyl)imidazole-4-carboxamide <-> 5-Formamido-1-(5-phospho-D-ribosyl)imidazole-4-carboxamide + 5,6,7,8-Tetrahydrofolate | cytosol | 2.1.2.3 | 1138919.3.755_12.peg | -
IMPC: IMP Cyclohydrolase | H2O + IMP <-> 5-Formamido-1-(5-phospho-D-ribosyl)imidazole-4-carboxamide | cytosol | 2.1.2.3, 3.5.4.10 | 1138919.3.755_12.peg | -
GLUPRT: Glutamine Phosphoribosyldiphosphate Amidotransferase | L-glutamine + H2O + 5-Phospho-alpha-D-ribose 1-diphosphate -> L-glutamate + Diphosphate + 5-Phospho-beta-D-ribosylamine | cytosol | 2.4.2.14 | 1138919.3.752.peg | -
PRAGS: phosphoribosylglycinamide synthetase | ATP + Glycine + 5-Phospho-beta-D-ribosylamine -> ADP + N1-(5-Phospho-D-ribosyl)glycinamide + H+ + phosphate | cytosol | 6.3.4.13 | 1138919.3.756.peg | -
GARFTi: phosphoribosylglycinamide formyltransferase, irreversible | 10-Formyltetrahydrofolate + N1-(5-Phospho-D-ribosyl)glycinamide -> N2-Formyl-N1-(5-phospho-D-ribosyl)glycinamide + H+ + 5,6,7,8-Tetrahydrofolate | cytosol | 2.1.2.2 | 1138919.3.754_3.peg | -
PRFGS: Phosphoribosylformylglycinamidine Synthase | ATP + N2-Formyl-N1-(5-phospho-D-ribosyl)glycinamide + L-glutamine + H2O -> ADP + 2-(Formamido)-N1-(5-phospho-D-ribosyl)acetamidine + L-glutamate + H+ + phosphate | cytosol | 6.3.5.3 | 1138919.3.749_7.peg or 1138919.3.750_6.peg or 1138919.3.751_5.peg | -
PRAIS: phosphoribosylaminoimidazole synthase | ATP + 2-(Formamido)-N1-(5-phospho-D-ribosyl)acetamidine -> ADP + 5-amino-1-(5-phospho-D-ribosyl)imidazole + 2 H+ + phosphate | cytosol | 6.3.3.1 | 1138919.3.753_8.peg | -
AIRC4: Phosphoribosylaminoimidazole carboxylase | 5-amino-1-(5-phospho-D-ribosyl)imidazole + ATP + Bicarbonate -> 5-amino-1-(5-phospho-D-ribosyl)imidazole-4-carboxylate + ADP + H+ + phosphate | cytosol | 4.1.1.21 | 1138919.3.743_22.peg or 1138919.3.744_9.peg | -
PRASCSi: phosphoribosylaminoimidazolesuccinocarboxamide synthase | 5-amino-1-(5-phospho-D-ribosyl)imidazole-4-carboxylate + L-aspartate + ATP -> (S)-2-[5-Amino-1-(5-phospho-D-ribosyl)imidazole-4-carboxamido]succinate + ADP + H+ + phosphate | cytosol | 6.3.2.6 | 1138919.3.748_10.peg | -